Cardiolipin Biosynthesis CL(i-15:0/i-15:0/i-20:0/24:0) (SMP0513134, PW539858)

Organism: Mus musculus
Category: Metabolite Pathway / Metabolic
Propagated by homology from PW453017

Description:
Cardiolipin (CL) is an important component of the inner mitochondrial membrane where it constitutes about 20% of the total lipid composition. It is essential for the optimal function of numerous enzymes that are involved in mitochondrial energy metabolism (Wikipedia). Cardiolipin biosynthesis occurs mainly in the mitochondria, but there also exists an alternative synthesis route for CDP-diacylglycerol that takes place in the endoplasmic reticulum. This second route may supplement this pathway. All membrane-localized enzymes are coloured dark green in the image. First, dihydroxyacetone phosphate (or glycerone phosphate) from glycolysis is used by the cytosolic enzyme glycerol-3-phosphate dehydrogenase [NAD(+)] to synthesize sn-glycerol 3-phosphate. Second, the mitochondrial outer membrane enzyme glycerol-3-phosphate acyltransferase esterifies an acyl-group to the sn-1 position of sn-glycerol 3-phosphate to form 1-acyl-sn-glycerol 3-phosphate (lysophosphatidic acid or LPA). Third, the enzyme 1-acyl-sn-glycerol-3-phosphate acyltransferase converts LPA into phosphatidic acid (PA or 1,2-diacyl-sn-glycerol 3-phosphate) by esterifying an acyl-group to the sn-2 position of the glycerol backbone. PA is then transferred to the inner mitochondrial membrane to continue cardiolipin synthesis. Fourth, magnesium-dependent phosphatidate cytidylyltransferase catalyzes the conversion of PA into CDP-diacylglycerol. Fifth, CDP-diacylglycerol--glycerol-3-phosphate 3-phosphatidyltransferase synthesizes phosphatidylglycerophosphate (PGP). Sixth, phosphatidylglycerophosphatase and protein-tyrosine phosphatase dephosphorylates PGP to form phosphatidylglycerol (PG). Last, cardiolipin synthase catalyzes the synthesis of cardiolipin by transferring a phosphatidyl group from a second CDP-diacylglycerol to PG. It requires a divalent metal cation cofactor.

Proteins:
Glycerol-3-phosphate dehydrogenase [NAD(+)], cytoplasmic (Gpd1, P13707); Glycerol-3-phosphate dehydrogenase [NAD(+)], cytoplasmic (Gpd1, Q5DTS5); 1-Acyl-sn-glycerol-3-phosphate acyltransferase epsilon (Agpat5, Q9D1E8); 1-acyl-sn-glycerol-3-phosphate acyltransferase epsilon (Agpat5, Q8CGN6); Phosphatidate cytidylyltransferase 2 (Cds2, Q99L43); Phosphatidate cytidylyltransferase 2 (Cds2, Q6NSU1); CDP-diacylglycerol--glycerol-3-phosphate 3-phosphatidyltransferase, mitochondrial (Pgs1, Q8BHF7); CDP-diacylglycerol--glycerol-3-phosphate 3-phosphatidyltransferase, mitochondrial (Pgs1, Q8R4R7); Phosphatidylglycerophosphatase and protein-tyrosine phosphatase 1 (Ptpmt1, Q66GT5); Phosphatidylglycerophosphatase and protein-tyrosine phosphatase 1 (Ptpmt1, Q9D622); Glycerol-3-phosphate acyltransferase; Cardiolipin synthase

Genes in the diagram:
Gpam, Crls1

Metabolites:
CDP-DG(i-15:0/i-15:0); Coenzyme A; Cytidine monophosphate; Cytidine triphosphate; Dihydroxyacetone phosphate; Glycerol 3-phosphate; Hydrogen Ion; Isopentadecanoyl-CoA; LysoPA(i-15:0/0:0); NAD; NADH; PA(i-15:0/i-15:0); PG(16:0/16:0); Phosphate; Pyrophosphate; Water

Reactions among these elements:
1. Dihydroxyacetone phosphate + NADH => Glycerol 3-phosphate + NAD; enzyme: Glycerol-3-phosphate dehydrogenase [NAD(+)], cytoplasmic (Gpd1)
2. Isopentadecanoyl-CoA + Glycerol 3-phosphate => Coenzyme A + LysoPA(i-15:0/0:0); enzyme: Glycerol-3-phosphate acyltransferase

References:
PMID 3027100, PMID 3755721, PMID 3015943, PMID 1721057, PMID 16682971, PMID 16141072